Biotin metabolism in Acidianus hospitalis (strain W1)
Subsystem of Path2Models BMID000000141911, a genome-scale metabolic model of Acidianus hospitalis (strain W1). It holds 5 reactions and 5 genes.
The model assigns no subsystems; reactions are grouped by the KEGG pathway of their KEGG reaction, so a group may be only a fragment of its pathway. Arrows are two-way because the pipeline did not curate directions.

- H(+) + AMP + Holo-[carboxylase] <=> biotinyl-5'-AMP + Apo-[carboxylase] in the intracellular. Biotinyl-5'-AMP:apo-[carboxylase] ligase (AMP-forming) (EC 6.3.4.10, 6.3.4.11, 6.3.4.15, 6.3.4.9), encoded by AHOS_RS02740. KEGG R05145.
- H(+) + ATP + biotin <=> diphosphate(3-) + biotinyl-5'-AMP in the intracellular. biotin:CoA ligase (AMP-forming) (EC 6.2.1.11, 6.3.4.10, 6.3.4.11, 6.3.4.15, 6.3.4.9), encoded by AHOS_RS02740. KEGG R01074.
- 2 H(+) + dethiobiotin(1-) + 2 S-adenosyl-L-methionine + 2 e(-) + a sulfur acceptor <=> biotin + 2 5'-deoxyadenosine + 2 L-methionine zwitterion in the intracellular. dethiobiotin:sulfur sulfurtransferase (EC 2.8.1.6), encoded by AHOS_RS08745. KEGG R01078.
- H(+) + NADPH + 3-Ketoglutaryl-[acp] methyl ester <=> NADP(+) + 3-Hydroxyglutaryl-[acp] methyl ester in the intracellular. 3-hydroxyglutaryl-[acp]-methyl-ester:NADP+ oxidoreductase (EC 1.1.1.100), encoded by AHOS_RS00695 or AHOS_RS02515 or AHOS_RS07380. KEGG R10116.
- H(+) + NADPH + 3-Ketopimeloyl-[acp] methyl ester <=> NADP(+) + 3-Hydroxypimeloyl-[acp] methyl ester in the intracellular. 3-hydroxypimeloyl-[acp]-methyl-ester:NADP+ oxidoreductase (EC 1.1.1.100), encoded by AHOS_RS00695 or AHOS_RS02515 or AHOS_RS07380. KEGG R10120.

Genes: AHOS_RS02740, AHOS_RS08745, AHOS_RS00695, AHOS_RS02515, AHOS_RS07380